A KEGG organism pathway
Organism: Rhodococcus aetherivorans PSBB011
Derived from the reference map by orthology, which does not show that the pathway is active here.
Only part of this genome's gene assignments is listed here.

Reactions
4-Nitrophenol => 4-Nitrocatechol. 4-Nitrophenol + Oxygen + NADH + H+ <=> 4-Nitrocatechol + NAD+ + H2O (R03023, EC 1.14.13.29). Catalysed by 4-nitrophenol 2-monooxygenase: JQ505_22635.

The pathway described above: Aminobenzoate degradation - Rhodococcus aetherivorans PSBB011
KEGG pathway raet00627
Class: Metabolism > Xenobiotics biodegradation and metabolism
